A KEGG organism pathway
Organism: Acinetobacter sp. TTH0-4 (Prokaryotes > Bacteria > other Gammaproteobacteria > Acinetobacter)
The steps and any description are KEGG's general ones. This genome's genes are matched to them by orthology.
Only part of this genome's gene assignments is listed here.

[Reaction sequence 1]
(1) Acetyl-CoA + Oxaloacetate <=> Citrate. Citrate + CoA <=> Acetyl-CoA + H2O + Oxaloacetate (R00351, EC 2.3.3.1, 2.3.3.5). Catalysed by citrate synthase: gltA (AMQ28_12220); 2-methylcitrate synthase: AMQ28_14225.
(2) Citrate => Isocitrate. Citrate <=> cis-Aconitate + H2O (R01325, EC 4.2.1.3). Catalysed by aconitate hydratase: AMQ28_00990; aconitate hydratase 2 / 2-methylisocitrate dehydratase: AMQ28_01200. Then: Isocitrate <=> cis-Aconitate + H2O (R01900, EC 4.2.1.3). Catalysed by aconitate hydratase: AMQ28_00990; aconitate hydratase 2 / 2-methylisocitrate dehydratase: AMQ28_01200. Alternatively: Citrate <=> Isocitrate (R01324, EC 4.2.1.3). Catalysed by aconitate hydratase: AMQ28_00990; aconitate hydratase 2 / 2-methylisocitrate dehydratase: AMQ28_01200.
(3) Isocitrate => 2-Oxoglutarate. Isocitrate + NADP+ <=> Oxalosuccinate + NADPH + H+ (R01899, EC 1.1.1.42). Catalysed by isocitrate dehydrogenase: AMQ28_12980, AMQ28_13315. Then: Oxalosuccinate <=> 2-Oxoglutarate + CO2 (R00268, EC 1.1.1.42). Catalysed by isocitrate dehydrogenase: AMQ28_12980, AMQ28_13315. Alternatively: Isocitrate + NADP+ <=> 2-Oxoglutarate + CO2 + NADPH + H+ (R00267, EC 1.1.1.42). Catalysed by isocitrate dehydrogenase: AMQ28_12980, AMQ28_13315.
(4) 2-Oxoglutarate + Enzyme N6-(lipoyl)lysine => [Dihydrolipoyllysine-residue succinyltransferase] S-succinyldihydrolipoyllysine. 2-Oxoglutarate + Thiamin diphosphate <=> 3-Carboxy-1-hydroxypropyl-ThPP + CO2 (R00621, EC 1.2.4.2). Catalysed by 2-oxoglutarate dehydrogenase E1 component: AMQ28_12250. Then: 3-Carboxy-1-hydroxypropyl-ThPP + Enzyme N6-(lipoyl)lysine <=> [Dihydrolipoyllysine-residue succinyltransferase] S-succinyldihydrolipoyllysine + Thiamin diphosphate (R03316, EC 1.2.4.2). Catalysed by 2-oxoglutarate dehydrogenase E1 component: AMQ28_12250. Alternatively: 2-Oxoglutarate + Enzyme N6-(lipoyl)lysine <=> [Dihydrolipoyllysine-residue succinyltransferase] S-succinyldihydrolipoyllysine + CO2 (R01700, EC 1.2.4.2). Catalysed by 2-oxoglutarate dehydrogenase E1 component: AMQ28_12250.
(5) [Dihydrolipoyllysine-residue succinyltransferase] S-succinyldihydrolipoyllysine => Succinyl-CoA + Enzyme N6-(dihydrolipoyl)lysine. Succinyl-CoA + Enzyme N6-(dihydrolipoyl)lysine <=> CoA + [Dihydrolipoyllysine-residue succinyltransferase] S-succinyldihydrolipoyllysine (R02570, EC 2.3.1.61). Catalysed by 2-oxoglutarate dehydrogenase E2 component (dihydrolipoamide succinyltransferase): AMQ28_12255.
(6) Enzyme N6-(dihydrolipoyl)lysine => Enzyme N6-(lipoyl)lysine. Enzyme N6-(dihydrolipoyl)lysine + NAD+ <=> Enzyme N6-(lipoyl)lysine + NADH + H+ (R07618, EC 1.8.1.4). Catalysed by dihydrolipoyl dehydrogenase: AMQ28_12260.
(7) Succinyl-CoA <=> Succinate. ATP + Succinate + CoA <=> ADP + Orthophosphate + Succinyl-CoA (R00405, EC 6.2.1.5). Catalysed by succinyl-CoA synthetase alpha subunit: AMQ28_12270; succinyl-CoA synthetase beta subunit: sucC (AMQ28_12265). Alternatively: Succinyl-CoA + Acetate <=> Acetyl-CoA + Succinate (R10343, EC 2.8.3.18). Catalysed by succinyl-CoA:acetate CoA-transferase: AMQ28_09510.
(8) Succinate <=> Fumarate. Quinone + Succinate <=> Hydroquinone + Fumarate (R02164, EC 1.3.5.1). Catalysed by succinate dehydrogenase flavoprotein subunit: AMQ28_12235; succinate dehydrogenase iron-sulfur subunit: sdhB (AMQ28_12240); succinate dehydrogenase cytochrome b subunit: AMQ28_12225; succinate dehydrogenase membrane anchor subunit: AMQ28_12230.
(9) Fumarate <=> (S)-Malate. (S)-Malate <=> Fumarate + H2O (R01082, EC 4.2.1.2). Catalysed by fumarate hydratase, class I: AMQ28_05500; fumarate hydratase, class II: AMQ28_00370.
(10) (S)-Malate <=> Oxaloacetate. (S)-Malate + NAD+ <=> Oxaloacetate + NADH + H+ (R00342, EC 1.1.1.37). Catalysed by malate dehydrogenase: AMQ28_10480.

[Reaction sequence 2]
(1) Oxaloacetate + Propanoyl-CoA <=> 2-Methylcitrate. 2-Methylcitrate + CoA <=> Propanoyl-CoA + Oxaloacetate + H2O (R00931, EC 2.3.3.5). Catalysed by 2-methylcitrate synthase: AMQ28_14225.
(2) 2-Methylcitrate => 2-Methyl-trans-aconitate. 2-Methylcitrate <=> 2-Methyl-trans-aconitate + H2O (R11263, EC 4.2.1.117). Catalysed by 2-methylcitrate dehydratase (2-methyl-trans-aconitate forming): AMQ28_11350.
(3) 2-Methyl-trans-aconitate <=> (Z)-But-2-ene-1,2,3-tricarboxylate (R11264, EC 5.3.3.-). Catalysed by 2-methylaconitate isomerase: AMQ28_11790.
(4) (Z)-But-2-ene-1,2,3-tricarboxylate <=> (2S,3R)-3-Hydroxybutane-1,2,3-tricarboxylate. (2S,3R)-3-Hydroxybutane-1,2,3-tricarboxylate <=> (Z)-But-2-ene-1,2,3-tricarboxylate + H2O (R04425, EC 4.2.1.99). Catalysed by aconitate hydratase 2 / 2-methylisocitrate dehydratase: AMQ28_01200.
(5) (2S,3R)-3-Hydroxybutane-1,2,3-tricarboxylate <=> Succinate. (2S,3R)-3-Hydroxybutane-1,2,3-tricarboxylate <=> Pyruvate + Succinate (R00409, EC 4.1.3.30). Catalysed by isocitrate/methylisocitrate lyase: AMQ28_03665; methylisocitrate lyase: prpB (AMQ28_14220).
(6) Succinate <=> Fumarate. Reaction R02164 (AMQ28_12235, sdhB, AMQ28_12225, AMQ28_12230), as in step 8 of reaction sequence 1.
(7) Fumarate <=> (S)-Malate. Reaction R01082 (AMQ28_05500, AMQ28_00370), as in step 9 of reaction sequence 1.
(8) (S)-Malate <=> Oxaloacetate. Reaction R00342 (AMQ28_10480), as in step 10 of reaction sequence 1.

[Reaction sequence 3]
(1) D-Fructose 6-phosphate + D-Glyceraldehyde 3-phosphate <=> D-Erythrose 4-phosphate + D-Xylulose 5-phosphate (R01067, EC 2.2.1.1). Catalysed by transketolase: AMQ28_13490.
(2) D-Erythrose 4-phosphate + D-Fructose 6-phosphate <=> Sedoheptulose 7-phosphate + D-Glyceraldehyde 3-phosphate. Sedoheptulose 7-phosphate + D-Glyceraldehyde 3-phosphate <=> D-Erythrose 4-phosphate + D-Fructose 6-phosphate (R08575, EC 2.2.1.2). Catalysed by transaldolase: AMQ28_01530.
(3) Sedoheptulose 7-phosphate + D-Glyceraldehyde 3-phosphate <=> D-Ribose 5-phosphate + D-Xylulose 5-phosphate (R01641, EC 2.2.1.1). Catalysed by transketolase: AMQ28_13490.
(4) D-Xylulose 5-phosphate <=> D-Ribulose 5-phosphate. D-Ribulose 5-phosphate <=> D-Xylulose 5-phosphate (R01529, EC 5.1.3.1). Catalysed by ribulose-phosphate 3-epimerase: AMQ28_05045.
(5) D-Ribulose 5-phosphate <=> D-Ribose 5-phosphate. D-Ribose 5-phosphate <=> D-Ribulose 5-phosphate (R01056, EC 5.3.1.6). Catalysed by ribose 5-phosphate isomerase A: AMQ28_14175.

[Reaction sequence 4]
(1) Acetyl-CoA + Oxaloacetate <=> Citrate. Reaction R00351 (gltA, AMQ28_14225), as in step 1 of reaction sequence 1.
(2) Citrate => cis-Aconitate. Reaction R01325 (AMQ28_00990, AMQ28_01200), as in step 2 of reaction sequence 1.
(3) cis-Aconitate => Isocitrate. Reaction R01900 (AMQ28_00990, AMQ28_01200), as in step 2 of reaction sequence 1.
(4) Isocitrate => Glyoxylate. Isocitrate <=> Succinate + Glyoxylate (R00479, EC 4.1.3.1). Catalysed by isocitrate/methylisocitrate lyase: AMQ28_03665.
(5) Acetyl-CoA + Glyoxylate <=> (S)-Malate. (S)-Malate + CoA <=> Acetyl-CoA + H2O + Glyoxylate (R00472, EC 2.3.3.9). Catalysed by malate synthase: AMQ28_01615.
(6) (S)-Malate <=> Oxaloacetate. Reaction R00342 (AMQ28_10480), as in step 10 of reaction sequence 1.

[Reaction sequence 5]
(1) 3-Phospho-D-glycerate => 3-Phosphonooxypyruvate. 3-Phospho-D-glycerate + NAD+ <=> 3-Phosphonooxypyruvate + NADH + H+ (R01513, EC 1.1.1.95). Catalysed by D-3-phosphoglycerate dehydrogenase / 2-oxoglutarate reductase: AMQ28_09940.
(2) 3-Phosphonooxypyruvate => O-Phospho-L-serine. O-Phospho-L-serine + 2-Oxoglutarate <=> 3-Phosphonooxypyruvate + L-Glutamate (R04173, EC 2.6.1.52). Catalysed by phosphoserine aminotransferase: AMQ28_03260.
(3) O-Phospho-L-serine => L-Serine. O-Phospho-L-serine + H2O <=> L-Serine + Orthophosphate (R00582, EC 3.1.3.3). Catalysed by phosphoserine phosphatase: AMQ28_08425; phosphoserine / homoserine phosphotransferase: AMQ28_11735.

[Reaction sequence 6]
(1) L-Serine => O-Acetyl-L-serine. L-Serine + Acetyl-CoA <=> O-Acetyl-L-serine + CoA (R00586, EC 2.3.1.30). Catalysed by serine O-acetyltransferase: AMQ28_13730.
(2) O-Acetyl-L-serine + Hydrogen sulfide => L-Cysteine. O-Acetyl-L-serine + Hydrogen sulfide <=> L-Cysteine + Acetate (R00897, EC 2.5.1.47). Catalysed by cysteine synthase: AMQ28_00560.

[Reaction sequence 7]
(1) Acetyl-CoA <=> Acetyl phosphate. Acetyl-CoA + Orthophosphate <=> CoA + Acetyl phosphate (R00230, EC 2.3.1.8). Catalysed by phosphate acetyltransferase: AMQ28_05490.
(2) Acetyl phosphate <=> Acetate. ATP + Acetate <=> ADP + Acetyl phosphate (R00315, EC 2.7.2.1). Catalysed by acetate kinase: AMQ28_05485.

[Reaction sequence 8 (genes listed for only part of it)]
(1) CO2 + D-Ribulose 1,5-bisphosphate => 3-Phospho-D-glycerate. Reaction R00024.
(2) 3-Phospho-D-glycerate <=> 3-Phospho-D-glyceroyl phosphate. ATP + 3-Phospho-D-glycerate <=> ADP + 3-Phospho-D-glyceroyl phosphate (R01512, EC 2.7.2.3). Catalysed by phosphoglycerate kinase: AMQ28_13945.
(3) 3-Phospho-D-glyceroyl phosphate <=> D-Glyceraldehyde 3-phosphate. D-Glyceraldehyde 3-phosphate + Orthophosphate + NAD+ <=> 3-Phospho-D-glyceroyl phosphate + NADH + H+ (R01061, EC 1.2.1.12). Catalysed by glyceraldehyde 3-phosphate dehydrogenase (phosphorylating): AMQ28_02400, AMQ28_02850.
(4) D-Glyceraldehyde 3-phosphate <=> Glycerone phosphate (R01015, EC 5.3.1.1). Catalysed by triosephosphate isomerase (TIM): AMQ28_06615.
(5) D-Glyceraldehyde 3-phosphate + Glycerone phosphate <=> D-Fructose 1,6-bisphosphate. D-Fructose 1,6-bisphosphate <=> Glycerone phosphate + D-Glyceraldehyde 3-phosphate (R01068, EC 4.1.2.13). Catalysed by fructose-bisphosphate aldolase, class II: AMQ28_13955.
(6) D-Fructose 1,6-bisphosphate => D-Fructose 6-phosphate. D-Fructose 1,6-bisphosphate + H2O <=> D-Fructose 6-phosphate + Orthophosphate (R00762, EC 3.1.3.11). Catalysed by fructose-1,6-bisphosphatase I: AMQ28_03155.
(7) D-Fructose 6-phosphate + D-Glyceraldehyde 3-phosphate <=> D-Erythrose 4-phosphate + D-Xylulose 5-phosphate. Reaction R01067 (AMQ28_13490), as in step 1 of reaction sequence 3.
(8) D-Erythrose 4-phosphate + Glycerone phosphate => Sedoheptulose 1,7-bisphosphate. Sedoheptulose 1,7-bisphosphate <=> Glycerone phosphate + D-Erythrose 4-phosphate (R01829, EC 4.1.2.13). Catalysed by fructose-bisphosphate aldolase, class II: AMQ28_13955.
(9) From the product of step 7: D-Erythrose 4-phosphate + D-Fructose 6-phosphate <=> Sedoheptulose 7-phosphate + D-Glyceraldehyde 3-phosphate. Reaction R08575 (AMQ28_01530), as in step 2 of reaction sequence 3.
(10) From the product of step 8: Sedoheptulose 1,7-bisphosphate => Sedoheptulose 7-phosphate. Reaction R01845.
(11) Sedoheptulose 7-phosphate + D-Glyceraldehyde 3-phosphate <=> D-Ribose 5-phosphate + D-Xylulose 5-phosphate. Reaction R01641 (AMQ28_13490), as in step 3 of reaction sequence 3.
(12) D-Ribose 5-phosphate <=> D-Ribulose 5-phosphate. Reaction R01056 (AMQ28_14175), as in step 5 of reaction sequence 3.
(13) From the product of step 11: D-Xylulose 5-phosphate <=> D-Ribulose 5-phosphate. Reaction R01529 (AMQ28_05045), as in step 4 of reaction sequence 3.
(14) D-Ribulose 5-phosphate => D-Ribulose 1,5-bisphosphate. Reaction R01523.

[Reaction sequence 9 (genes listed for only part of it)]
(1) beta-D-Glucose 6-phosphate => D-Glucono-1,5-lactone 6-phosphate. Reaction R02736 or R10907.
(2) D-Glucono-1,5-lactone 6-phosphate => 6-Phospho-D-gluconate. D-Glucono-1,5-lactone 6-phosphate + H2O <=> 6-Phospho-D-gluconate (R02035, EC 3.1.1.31). Catalysed by 6-phosphogluconolactonase: AMQ28_04640.
(3) 6-Phospho-D-gluconate => D-Ribulose 5-phosphate. Reaction R01528 or R10221.
(4) D-Ribulose 5-phosphate <=> D-Xylulose 5-phosphate. Reaction R01529 (AMQ28_05045), as in step 4 of reaction sequence 3.
(5) From the product of step 3: D-Ribulose 5-phosphate <=> D-Ribose 5-phosphate. Reaction R01056 (AMQ28_14175), as in step 5 of reaction sequence 3.
(6) D-Ribose 5-phosphate + D-Xylulose 5-phosphate <=> Sedoheptulose 7-phosphate + D-Glyceraldehyde 3-phosphate. Reaction R01641 (AMQ28_13490), as in step 3 of reaction sequence 3.
(7) Sedoheptulose 7-phosphate + D-Glyceraldehyde 3-phosphate <=> D-Erythrose 4-phosphate + D-Fructose 6-phosphate. Reaction R08575 (AMQ28_01530), as in step 2 of reaction sequence 3.
(8) D-Erythrose 4-phosphate + D-Xylulose 5-phosphate <=> D-Fructose 6-phosphate + D-Glyceraldehyde 3-phosphate. Reaction R01067 (AMQ28_13490), as in step 1 of reaction sequence 3.
(9) D-Fructose 6-phosphate <=> alpha-D-Glucose 6-phosphate. alpha-D-Glucose 6-phosphate <=> D-Fructose 6-phosphate (R13199, EC 5.3.1.9). Catalysed by glucose-6-phosphate isomerase: AMQ28_07685.
(10) alpha-D-Glucose 6-phosphate <=> beta-D-Glucose 6-phosphate (R02739, EC 5.3.1.9). Catalysed by glucose-6-phosphate isomerase: AMQ28_07685.

[Reaction sequence 10 (genes listed for only part of it)]
(1) alpha-D-Glucose => alpha-D-Glucose 6-phosphate. Reaction R01786 or R02189 or R09085.
(2) alpha-D-Glucose 6-phosphate <=> D-Fructose 6-phosphate. Reaction R13199 (AMQ28_07685), as in step 9 of reaction sequence 9.
(3) D-Fructose 6-phosphate => D-Fructose 1,6-bisphosphate. Reaction R00756 or R05805.
(4) D-Fructose 1,6-bisphosphate <=> Glycerone phosphate + D-Glyceraldehyde 3-phosphate. Reaction R01068 (AMQ28_13955), as in step 5 of reaction sequence 8.
(5) Glycerone phosphate <=> D-Glyceraldehyde 3-phosphate. Reaction R01015 (AMQ28_06615), as in step 4 of reaction sequence 8.
(6) D-Glyceraldehyde 3-phosphate <=> 3-Phospho-D-glyceroyl phosphate. Reaction R01061 (AMQ28_02400, AMQ28_02850), as in step 3 of reaction sequence 8.
(7) 3-Phospho-D-glyceroyl phosphate <=> 3-Phospho-D-glycerate. Reaction R01512 (AMQ28_13945), as in step 2 of reaction sequence 8.
(8) 3-Phospho-D-glycerate <=> 2-Phospho-D-glycerate. 2-Phospho-D-glycerate <=> 3-Phospho-D-glycerate (R01518, EC 5.4.2.12). Catalysed by 2,3-bisphosphoglycerate-independent phosphoglycerate mutase: AMQ28_06810.
(9) 2-Phospho-D-glycerate <=> Phosphoenolpyruvate. 2-Phospho-D-glycerate <=> Phosphoenolpyruvate + H2O (R00658, EC 4.2.1.11). Catalysed by enolase 1/2/3: eno (AMQ28_14250).
(10) Phosphoenolpyruvate => Pyruvate. Reaction R00200.

[Reaction sequence 11 (genes listed for only part of it)]
(1) Glycine => L-Serine. 5,10-Methylenetetrahydrofolate + Glycine + H2O <=> Tetrahydrofolate + L-Serine (R00945, EC 2.1.2.1). Catalysed by glycine hydroxymethyltransferase: glyA (AMQ28_12950).
(2) L-Serine => Hydroxypyruvate. Reaction R00588.
(3) Hydroxypyruvate => D-Glycerate. D-Glycerate + NAD+ <=> Hydroxypyruvate + NADH + H+ (R01388, EC 1.1.1.29). Catalysed by glycerate dehydrogenase: AMQ28_04670, AMQ28_06315.
(4) D-Glycerate => 2-Phospho-D-glycerate. Reaction R08572.
(5) 2-Phospho-D-glycerate <=> Phosphoenolpyruvate. Reaction R00658 (eno), as in step 9 of reaction sequence 10.
(6) Phosphoenolpyruvate => Oxaloacetate. Orthophosphate + Oxaloacetate <=> H2O + Phosphoenolpyruvate + CO2 (R00345, EC 4.1.1.31). Catalysed by phosphoenolpyruvate carboxylase: AMQ28_07875.
(7) Oxaloacetate <=> (S)-Malate. Reaction R00342 (AMQ28_10480), as in step 10 of reaction sequence 1.
(8) (S)-Malate => L-Malyl-CoA. Reaction R01256.
(9) L-Malyl-CoA <=> Glyoxylate. Reaction R00473.
(10) Glyoxylate => Glycine. Reaction R00588.

[Further reactions]
  Acetyl-CoA => Malonyl-CoA. ATP + Acetyl-CoA + HCO3- <=> ADP + Orthophosphate + Malonyl-CoA (R00742, EC 6.4.1.2). Catalysed by acetyl-CoA carboxylase, biotin carboxylase subunit: AMQ28_01075; acetyl-CoA carboxylase carboxyl transferase subunit alpha: AMQ28_05255; acetyl-CoA carboxylase carboxyl transferase subunit beta: AMQ28_11100; acetyl-CoA carboxylase biotin carboxyl carrier protein: AMQ28_01070.
  3-Hydroxypropionyl-CoA => Propenoyl-CoA. 3-Hydroxypropionyl-CoA <=> Propenoyl-CoA + H2O (R03045, EC 4.2.1.17). Catalysed by 3-hydroxyacyl-CoA dehydrogenase / enoyl-CoA hydratase / 3-hydroxybutyryl-CoA epimerase: AMQ28_04735; 3-hydroxyacyl-CoA dehydrogenase / enoyl-CoA hydratase / 3-hydroxybutyryl-CoA epimerase / enoyl-CoA isomerase: fadB (AMQ28_09270).
  Crotonoyl-CoA <=> (S)-3-Hydroxybutanoyl-CoA. (S)-3-Hydroxybutanoyl-CoA <=> Crotonoyl-CoA + H2O (R03026, EC 4.2.1.17). Catalysed by 3-hydroxyacyl-CoA dehydrogenase / enoyl-CoA hydratase / 3-hydroxybutyryl-CoA epimerase: AMQ28_04735; 3-hydroxyacyl-CoA dehydrogenase / enoyl-CoA hydratase / 3-hydroxybutyryl-CoA epimerase / enoyl-CoA isomerase: fadB.
  (S)-3-Hydroxybutanoyl-CoA <=> Acetoacetyl-CoA. (S)-3-Hydroxybutanoyl-CoA + NAD+ <=> Acetoacetyl-CoA + NADH + H+ (R01975, EC 1.1.1.35). Catalysed by 3-hydroxyacyl-CoA dehydrogenase / enoyl-CoA hydratase / 3-hydroxybutyryl-CoA epimerase: AMQ28_04735; 3-hydroxyacyl-CoA dehydrogenase / enoyl-CoA hydratase / 3-hydroxybutyryl-CoA epimerase / enoyl-CoA isomerase: fadB.
  Acetoacetyl-CoA <=> Acetyl-CoA. 2 Acetyl-CoA <=> CoA + Acetoacetyl-CoA (R00238, EC 2.3.1.9). Catalysed by acetyl-CoA C-acetyltransferase: AMQ28_01510, AMQ28_04690, AMQ28_04730.
  Pyruvate => Phosphoenolpyruvate. ATP + Pyruvate + H2O <=> AMP + Phosphoenolpyruvate + Orthophosphate (R00199, EC 2.7.9.2). Catalysed by pyruvate, water dikinase: AMQ28_01370.
  Hydrogen peroxide => Oxygen. 2 Hydrogen peroxide <=> Oxygen + 2 H2O (R00009, EC 1.11.1.6). Catalysed by catalase: AMQ28_06215.
  Glycine => Ammonia. Glycine + Tetrahydrofolate + NAD+ <=> 5,10-Methylenetetrahydrofolate + Ammonia + CO2 + NADH + H+ (R01221, EC 1.4.1.27). Catalysed by dihydrolipoyl dehydrogenase: AMQ28_12260; glycine cleavage system H protein: AMQ28_00475.
  (S)-Malate <=> Pyruvate. (S)-Malate + NAD+ <=> Pyruvate + CO2 + NADH + H+ (R00214, EC 1.1.1.38). Catalysed by malate dehydrogenase (oxaloacetate-decarboxylating): AMQ28_12485.
  Acetate => Acetyl-CoA. ATP + Acetate + CoA <=> AMP + Diphosphate + Acetyl-CoA (R00235, EC 6.2.1.1). Catalysed by acetyl-CoA synthetase: AMQ28_01295, AMQ28_08735.
  10-Formyltetrahydrofolate => 5,10-Methenyltetrahydrofolate. 5,10-Methenyltetrahydrofolate + H2O <=> 10-Formyltetrahydrofolate + H+ (R01655, EC 3.5.4.9). Catalysed by methylenetetrahydrofolate dehydrogenase (NADP+) / methenyltetrahydrofolate cyclohydrolase: AMQ28_12305.
  5,10-Methenyltetrahydrofolate => 5,10-Methylenetetrahydrofolate. 5,10-Methylenetetrahydrofolate + NADP+ <=> 5,10-Methenyltetrahydrofolate + NADPH (R01220, EC 1.5.1.5). Catalysed by methylenetetrahydrofolate dehydrogenase (NADP+) / methenyltetrahydrofolate cyclohydrolase: AMQ28_12305.
  5,10-Methylenetetrahydrofolate => 5-Methyltetrahydrofolate. 5-Methyltetrahydrofolate + NAD+ <=> 5,10-Methylenetetrahydrofolate + NADH + H+ (R07168, EC 1.5.1.54). Catalysed by methylenetetrahydrofolate reductase (NADH): AMQ28_03410.
  Propanoyl-CoA => Propenoyl-CoA. Electron-transferring flavoprotein + Propanoyl-CoA <=> Reduced electron-transferring flavoprotein + Propenoyl-CoA (R04432, EC 1.3.8.1). Catalysed by butyryl-CoA dehydrogenase: AMQ28_00730.
  (S)-Malate <=> Pyruvate + CO2. (S)-Malate + NADP+ <=> Pyruvate + CO2 + NADPH + H+ (R00216, EC 1.1.1.40). Catalysed by malate dehydrogenase (oxaloacetate-decarboxylating)(NADP+): AMQ28_03425.
  Dihydrolipoylprotein => Lipoylprotein. Dihydrolipoylprotein + NAD+ <=> Lipoylprotein + NADH + H+ (R03815, EC 1.8.1.4). Catalysed by dihydrolipoyl dehydrogenase: AMQ28_12260.
  D-Ribose 5-phosphate <=> 5-Phospho-alpha-D-ribose 1-diphosphate. ATP + D-Ribose 5-phosphate <=> AMP + 5-Phospho-alpha-D-ribose 1-diphosphate (R01049, EC 2.7.6.1). Catalysed by ribose-phosphate pyrophosphokinase: AMQ28_12080.
  Pyruvate => Acetyl-CoA. Pyruvate + CoA + NAD+ <=> Acetyl-CoA + CO2 + NADH + H+ (R00209, EC 1.2.1.104). Catalysed by pyruvate dehydrogenase E1 component: aceE (AMQ28_08655); dihydrolipoyl dehydrogenase: AMQ28_12260; pyruvate dehydrogenase E2 component (dihydrolipoyllysine-residue acetyltransferase): AMQ28_08660.
  Butanoyl-CoA => Crotonoyl-CoA. Butanoyl-CoA + FAD <=> FADH2 + Crotonoyl-CoA (R01175, EC 1.3.8.1). Catalysed by butyryl-CoA dehydrogenase: AMQ28_00730.
  2-Oxoglutarate => Succinyl-CoA. 2-Oxoglutarate + CoA + NAD+ <=> Succinyl-CoA + CO2 + NADH + H+ (R08549, EC 1.2.1.105). Catalysed by 2-oxoglutarate dehydrogenase E1 component: AMQ28_12250; dihydrolipoyl dehydrogenase: AMQ28_12260; 2-oxoglutarate dehydrogenase E2 component (dihydrolipoamide succinyltransferase): AMQ28_12255.
  alpha-D-Glucose 6-phosphate <=> beta-D-Fructose 6-phosphate (R02740, EC 5.3.1.9). Catalysed by glucose-6-phosphate isomerase: AMQ28_07685.
  L-Serine => Ammonia + Pyruvate. L-Serine <=> Pyruvate + Ammonia (R00220, EC 4.3.1.19). Catalysed by threonine dehydratase: AMQ28_14170.
  Formaldehyde => Formate. S-Formylglutathione + H2O <=> Formate + Glutathione (R00527, EC 3.1.2.12). Catalysed by S-formylglutathione hydrolase: AMQ28_05055.
  Formaldehyde => Formate. S-(Hydroxymethyl)glutathione + NAD+ <=> S-Formylglutathione + NADH + H+ (R06983, EC 1.1.1.284). Catalysed by S-(hydroxymethyl)glutathione dehydrogenase / alcohol dehydrogenase: AMQ28_00445.

This pathway is Carbon metabolism - Acinetobacter sp. TTH0-4.
KEGG pathway att01200
Class: Pathway map

Carbon metabolism is the most basic aspect of life. This map presents an overall view of central carbon metabolism, where the number of carbons is shown for each compound denoted by a circle, excluding a cofactor (CoA, CoM, THF, or THMPT) that is replaced by an asterisk. The map contains carbon utilization pathways of glycolysis (map00010), pentose phosphate pathway (map00030), and citrate cycle (map00020), and six known carbon fixation pathways (map00710 and map00720) as well as some pathways of methane metabolism (map00680). The six carbon fixation pathways are: (1) reductive pentose phosphate cycle (Calvin cycle) in plants and cyanobacteria that perform oxygenic photosynthesis, (2) reductive citrate cycle in photosynthetic green sulfur bacteria and some chemolithoautotrophs, (3) 3-hydroxypropionate bi-cycle in photosynthetic green nonsulfur bacteria, two variants of 4-hydroxybutyrate pathways in Crenarchaeota called (4) hydroxypropionate-hydroxybutyrate cycle and (5) dicarboxylate-hydroxybutyrate cycle, and (6) reductive acetyl-CoA pathway in methanogenic bacteria.

[Modules complete in this genome]
  Serine biosynthesis, glycerate-3P => serine (M00020)
  Cysteine biosynthesis, serine => cysteine (M00021)
  Citrate cycle, first carbon oxidation, oxaloacetate => 2-oxoglutarate (M00010)
  Citrate cycle, second carbon oxidation, 2-oxoglutarate => oxaloacetate (M00011)
  Glyoxylate cycle (M00012)
  PRPP biosynthesis, ribose-5P => PRPP (M00005)
  Pentose phosphate pathway, non-oxidative phase, fructose-6P => ribose-5P (M00007)
  Citrate cycle (TCA cycle, Krebs cycle) (M00009)
  Phosphate acetyltransferase-acetate kinase pathway, acetyl-CoA => acetate (M00579)
  CAM (Crassulacean acid metabolism), dark (M00168)
  Pyruvate oxidation, pyruvate => acetyl-CoA (M00307)
  Methylcitrate cycle (M00982)
